One subsystem of SRR9205703.asm1 (Gibbons-Lab/2021_microbiome_course_data), a genome-scale metabolic model of an organism or community that the file does not name: 4 reactions and 3 genes.
The model file names no subsystems; reactions are grouped by the subsystem or pathway that their identifiers have in BiGG, VMH, KEGG or MetaCyc, so a group may be only a fragment of its pathway.

reaction | equation | compartment | EC | gene rule | PMID
Se-Adenosylselenohomocysteine hydrolase | H2O + Se-Adenosylselenohomocysteine -> Adenosine + Selenohomocysteine | cytosol | 3.3.1.1 | k141_38_182 | -
Se-Adenosylselenohomocysteine hydrolase | H2O + Se-Adenosylselenohomocysteine <-> Adenosine + Selenohomocysteine | cytosol | 3.3.1.1 | k141_38_182 | -
O3-Acetyl-L-serine acetate-lyase (adding hydrogen sulfide), cytosol | O-Acetyl-L-serine + Selenide -> Acetate + Selenocysteine | cytosol | 2.5.1.47 | k141_2_123 | -
Selenocysteine lyase (nadph) | NADPH + Selenocysteine -> L-Alanine + NADP+ + Selenide | cytosol | - | k141_38_8 | -

Subsystem: Selenoamino acid metabolism